One subsystem of bin31_IDBA_re-assembly_contigs.fa_assembly.RAST.mdl (vicru93/Community-scale-metabolic-modelling-in-AD), a genome-scale metabolic model of an organism or community that the file does not name: 8 reactions and 17 genes.
The model file names no subsystems; reactions are grouped by the subsystem or pathway that their identifiers have in BiGG, VMH, KEGG or MetaCyc, so a group may be only a fragment of its pathway.

- H2O + (S)-3-Hydroxyisobutyryl-CoA → CoA + H+ + 3-Hydroxyisobutyrate in the cytosol. (S)-3-Hydroxyisobutyryl-CoA hydrolase (EC 3.1.2.4), encoded by bin31_IDBA_re-assembly_contigs.fa_assembly.RAST.CDS.730_mRNA and bin31_IDBA_re-assembly_contigs.fa_assembly.RAST.CDS.730.
- ATP + Propionyl-CoA + H2CO3 → ADP + Phosphate + H+ + D-methylmalonyl-CoA in the cytosol. Propanoyl-CoA:carbon-dioxide ligase (ADP-forming) (EC 6.4.1.3), encoded by bin31_IDBA_re-assembly_contigs.fa_assembly.RAST.CDS.656 and bin31_IDBA_re-assembly_contigs.fa_assembly.RAST.CDS.2015_mRNA and bin31_IDBA_re-assembly_contigs.fa_assembly.RAST.CDS.656_mRNA and bin31_IDBA_re-assembly_contigs.fa_assembly.RAST.CDS.2015.
- 2-Oxoglutarate + L-Isoleucine ⇌ L-Glutamate + 3MOP in the cytosol. L-Isoleucine:2-oxoglutarate aminotransferase (EC 2.6.1.42), encoded by bin31_IDBA_re-assembly_contigs.fa_assembly.RAST.CDS.1909 and bin31_IDBA_re-assembly_contigs.fa_assembly.RAST.CDS.1735_mRNA and bin31_IDBA_re-assembly_contigs.fa_assembly.RAST.CDS.1735 and bin31_IDBA_re-assembly_contigs.fa_assembly.RAST.CDS.1909_mRNA.
- 2-Oxoglutarate + L-Valine ⇌ L-Glutamate + 3-Methyl-2-oxobutanoate in the cytosol. L-Valine:2-oxoglutarate aminotransferase (EC 2.6.1.6, 2.6.1.42), encoded by bin31_IDBA_re-assembly_contigs.fa_assembly.RAST.CDS.1909 and bin31_IDBA_re-assembly_contigs.fa_assembly.RAST.CDS.1735_mRNA and bin31_IDBA_re-assembly_contigs.fa_assembly.RAST.CDS.1735 and bin31_IDBA_re-assembly_contigs.fa_assembly.RAST.CDS.1909_mRNA.
- 2-Oxoglutarate + L-Leucine ⇌ L-Glutamate + 4MOP in the cytosol. L-Leucine:2-oxoglutarate aminotransferase (EC 2.6.1.6, 2.6.1.42, 2.6.1.67), encoded by bin31_IDBA_re-assembly_contigs.fa_assembly.RAST.CDS.1909 and bin31_IDBA_re-assembly_contigs.fa_assembly.RAST.CDS.1735_mRNA and bin31_IDBA_re-assembly_contigs.fa_assembly.RAST.CDS.1735 and bin31_IDBA_re-assembly_contigs.fa_assembly.RAST.CDS.1909_mRNA.
- FADH2 + Dimethylacryloyl-CoA → FAD + H+ + Isovaleryl-CoA in the cytosol. 3-Methylbutanoyl-CoA:(acceptor) 2,3-oxidoreductase (EC 1.3.99.10, 1.3.8.4, 1.3.99.3), encoded by bin31_IDBA_re-assembly_contigs.fa_assembly.RAST.CDS.1086.
- ATP + H2CO3 + Dimethylacryloyl-CoA → ADP + Phosphate + H+ + 3-Methylglutaconyl-CoA in the cytosol. 3-Methylcrotonoyl-CoA:carbon-dioxide ligase (ADP-forming) (EC 6.4.1.4), encoded by bin31_IDBA_re-assembly_contigs.fa_assembly.RAST.CDS.1087 and bin31_IDBA_re-assembly_contigs.fa_assembly.RAST.CDS.1087_mRNA.
- Acetyl-CoA + Propionyl-CoA ⇌ CoA + 2-Methylacetoacetyl-CoA in the cytosol. acetyl-CoA:propanoyl-CoA 2-C-acetyltransferase (EC 2.3.1.9, 2.3.1.16), encoded by bin31_IDBA_re-assembly_contigs.fa_assembly.RAST.CDS.1827_mRNA and bin31_IDBA_re-assembly_contigs.fa_assembly.RAST.CDS.1827 and bin31_IDBA_re-assembly_contigs.fa_assembly.RAST.CDS.47 and bin31_IDBA_re-assembly_contigs.fa_assembly.RAST.CDS.1562.

Genes: bin31_IDBA_re-assembly_contigs.fa_assembly.RAST.CDS.730_mRNA, bin31_IDBA_re-assembly_contigs.fa_assembly.RAST.CDS.730, bin31_IDBA_re-assembly_contigs.fa_assembly.RAST.CDS.656, bin31_IDBA_re-assembly_contigs.fa_assembly.RAST.CDS.2015_mRNA, bin31_IDBA_re-assembly_contigs.fa_assembly.RAST.CDS.656_mRNA, bin31_IDBA_re-assembly_contigs.fa_assembly.RAST.CDS.2015, bin31_IDBA_re-assembly_contigs.fa_assembly.RAST.CDS.1909, bin31_IDBA_re-assembly_contigs.fa_assembly.RAST.CDS.1735_mRNA, bin31_IDBA_re-assembly_contigs.fa_assembly.RAST.CDS.1735, bin31_IDBA_re-assembly_contigs.fa_assembly.RAST.CDS.1909_mRNA, bin31_IDBA_re-assembly_contigs.fa_assembly.RAST.CDS.1086, bin31_IDBA_re-assembly_contigs.fa_assembly.RAST.CDS.1087, bin31_IDBA_re-assembly_contigs.fa_assembly.RAST.CDS.1087_mRNA, bin31_IDBA_re-assembly_contigs.fa_assembly.RAST.CDS.1827_mRNA, bin31_IDBA_re-assembly_contigs.fa_assembly.RAST.CDS.1827, bin31_IDBA_re-assembly_contigs.fa_assembly.RAST.CDS.47, bin31_IDBA_re-assembly_contigs.fa_assembly.RAST.CDS.1562

Subsystem: Valine, leucine and isoleucine degradation